One subsystem of bin_007 (David-Lee86/min-com-choc), a genome-scale metabolic model of an organism or community that the file does not name: 5 reactions and 2 genes.

1. Formate:tetrahydrofolate ligase (ADP-forming)
   a tetrahydrofolate + ATP + formate -> an N10-formyltetrahydrofolate + ADP + phosphate  (cytosol)

2. FORMYLTHFGLUSYNTH-RXN
   an N10-formyltetrahydrofolate + L-glutamate + ATP -> an N10-formyltetrahydrofolate + ADP + phosphate  (cytosol)
   Genes: bin_007_contig14_362365_363279_+

3. 5,10-Methylenetetrahydrofolate:glycine hydroxymethyltransferase
   L-serine + a tetrahydrofolate <-> glycine + a 5,10-methylenetetrahydrofolate + H2O  (cytosol)
   Genes: bin_007_contig6_73612_74865_-

4. RXN0-2921
   a 5,10-methylenetetrahydrofolate + L-glutamate + ATP -> a 5,10-methylenetetrahydrofolate + ADP + phosphate  (cytosol)
   Genes: bin_007_contig14_362365_363279_+

5. FPGS
   a tetrahydrofolate + L-glutamate + ATP -> a tetrahydrofolate + ADP + phosphate  (cytosol)
   Genes: bin_007_contig14_362365_363279_+

Subsystem: folate polyglutamylation